AGORA2 Bacteroides sartorii dnLKV3: Reactions with no subsystem
Organism: Bacteroides sartorii dnLKV3
10 reactions and 2 genes.

1. ATP synthase (four protons for one ATP), periplasmatic
   ADP [cytosol] + 4 H+ [periplasm] + phosphate [cytosol] => ATP [cytosol] + H2O [cytosol] + 3 H+ [cytosol]

2. cytochrome oxidase bd (ubiquinol-8: 2 protons), periplasmatic
   2 H+ [cytosol] + 0.5 O2 [cytosol] + Ubiquinol-8 [cytosol] => H2O [cytosol] + 2 H+ [periplasm] + Ubiquinone-8 [cytosol]

3. hydrogen:ferredoxin oxidoreductase, EC 1.12.7.2
   Reduced ferredoxin => Oxidized ferredoxin + Hydrogen  (cytosol)

4. hydrogenase (ubiquinone-8: 2 protons), periplasmatic
   Hydrogen [cytosol] + 2 H+ [cytosol] + Ubiquinone-8 [cytosol] => 2 H+ [periplasm] + Ubiquinol-8 [cytosol]

5. NADH dehydrogenase (ubiquinone-8 ), EC 1.6.5.3
   H+ + NADH + Ubiquinone-8 => NAD+ + Ubiquinol-8  (cytosol)
   Genes: C802_RS07135 or C802_RS06125

6. NADH dehydrogenase (ubiquinone-8 & 3.5 protons), periplasmatic
   4.5 H+ [cytosol] + NADH [cytosol] + Ubiquinone-8 [cytosol] => 3.5 H+ [periplasm] + NAD+ [cytosol] + Ubiquinol-8 [cytosol]

7. NADH dehydrogenase (demethylmenaquinone-8 & 0 protons), EC 1.6.5.3
   2-Demethylmenaquinone 8 + H+ + NADH => 2-Demethylmenaquinol 8 + NAD+  (cytosol)
   Genes: C802_RS06125 or C802_RS07135

8. cytochrome oxidase bd (menaquinol-8: 2 protons), periplasmatic
   2 H+ [cytosol] + Menaquinol 8 [cytosol] + 0.5 O2 [cytosol] => H2O [cytosol] + 2 H+ [periplasm] + Menaquinone 8 [cytosol]

9. NADH dehydrogenase (menaquinone-8 & 0 protons), EC 1.6.5.3
   H+ + Menaquinone 8 + NADH => Menaquinol 8 + NAD+  (cytosol)
   Genes: C802_RS07135 or C802_RS06125

10. bio1
   0.0030965 10-Formyltetrahydrofolate + 0.0030965 2-Demethylmenaquinone 8 + 0.0030965 5-Methyltetrahydrofolate + 0.0030965 acyl carrier protein + 0.025011 Peptidoglycan polymer (n subunits) + 0.0030965 Adenosylcobalamin + 0.42793 L-alanine + 0.0030965 S-Adenosyl-L-methionine + 0.2467 L-arginine + 0.20083 L-asparagine + 0.20083 L-aspartate + 40.1102 ATP + 0.0030965 calcium(2+) + 0.0030965 Chloride + 0.010648 cardiolipin (tetraoctadecanoyl, n-C18:0) + 0.010648 cardiolipin (14-methyl-hexadecanoyl, anteiso-C17) + 0.010648 cardiolipin (15-methyl-hexadecanoyl, iso-C17) + 0.0030965 CoA + 0.0030965 Co2+ + 0.025011 core oligosaccharide lipid A + 0.084104 CTP + 0.0030965 Cu2+ + 0.076147 L-cysteine + 0.017944 dATP + 0.014099 dCTP + 0.014099 dGTP + DNA replication + 0.02504 dTDP-L-rhamnose + 0.017944 dTTP + 0.0030965 FAD + 0.0030965 Fe2+ + 0.0030965 Fe3+ + 0.21909 L-glutamine + 0.21909 L-glutamate + 0.50987 Glycine + 0.0030965 Reduced glutathione + 0.13541 GTP + 35.5403 H2O + 0.079264 L-histidine + 0.2418 L-isoleucine + 0.0030965 potassium + 0.02504 KDO(2)-lipid IV(A) with laurate + 0.37539 L-leucine + 0.28544 L-lysine + 0.1278 L-methionine + 0.0030965 magnesium + 0.0030965 Mn2+ + 0.0030965 Menaquinone 8 + 0.0030965 NAD+ + 0.0030965 NADP+ + 0.010648 phosphatidylethanolamine (dioctadecanoyl, n-C18:0) + 0.010648 Phosphatidylethanolamine (14-methyl-hexadecanoyl, anteiso-C17) + 0.010648 Phosphatidylethanolamine (15-methyl-hexadecanoyl, iso-C17) + 0.010648 Phosphatidylglycerol (dioctadecanoyl, n-C18:0) + 0.010648 Phosphatidylglycerol (14-methyl-hexadecanoyl, anteiso-C17) + 0.010648 Phosphatidylglycerol (15-methyl-hexadecanoyl, iso-C17) + 0.15452 L-phenylalanine + 0.0030965 Protoheme + 0.18435 L-proline + Protein biosynthesis + 0.0030965 Putrescine + 0.0030965 Pyridoxal 5-phosphate + 0.0030965 Ubiquinone-8 + 0.0030965 Riboflavin + RNA transcription + 0.17946 L-serine + 0.0030965 Siroheme + 0.0030965 sulfate + 0.0030965 Spermidine + 0.0030965 5,6,7,8-Tetrahydrofolate + 0.0030965 Thiamine diphosphate + 0.21107 L-threonine + 0.047202 L-tryptophan + 0.12068 L-tyrosine + 0.025011 Undecaprenyl diphosphate + 0.090832 UTP + 0.35223 L-valine + 0.0030965 Zinc => 0.025011 Peptidoglycan polymer (n-1 subunits) + 40 ADP + 0.0030965 apoprotein + Produced biomass + 0.0030965 Cobinamide + 0.0030965 5,6-Dimethylbenzimidazole + 40 H+ + 39.9969 phosphate + 0.48461 Diphosphate  (cytosol)

Genes: C802_RS07135, C802_RS06125